One subsystem of . (ModelSEED/MicrobiomeNotebooks), a genome-scale metabolic model of Adlercreutzia equolifaciens DSM 19450: 8 reactions and 6 genes.
The model file names no subsystems; reactions are grouped by the subsystem or pathway that their identifiers have in BiGG, VMH, KEGG or MetaCyc, so a group may be only a fragment of its pathway.

1. UDP-N-acetylmuramoyl-L-alanyl-D-glutamate:L-lysine gamma-ligase (ADP-forming), EC 6.3.2.7
   ATP + L-Lysine + UDP-N-acetylmuramoyl-L-alanyl-D-glutamate -> ADP + Phosphate + H+ + UDP-N-acetylmuramoyl-L-alanyl-D-glutamyl-L-lysine  (cytosol)
   Genes: JACNIE_07330

2. UDP-N-acetylmuramoyl-L-alanyl-D-glutamyl-L-lysine:alanyl-D-alanine, EC 6.3.2.10
   ATP + Ala-Ala + UDP-N-acetylmuramoyl-L-alanyl-gamma-D-glutamyl-L-lysine -> ADP + Phosphate + H+ + UDPMurAc(oyl-L-Ala-D-gamma-Glu-L-Lys-D-Ala-D-Ala)  (cytosol)
   Genes: JACNIE_07325

3. UDPMurAc(oyl-L-Ala-D-gamma-Glu-L-Lys-D-Ala-D-Ala):undecaprenyl-phosphate phospho-N-acetylmuramoyl-pentapeptide-transferase, EC 2.7.8.13
   Undecaprenylphosphate + UDPMurAc(oyl-L-Ala-D-gamma-Glu-L-Lys-D-Ala-D-Ala) <-> UMP + MurAc(oyl-L-Ala-D-gamma-Glu-L-Lys-D-Ala-D-Ala)-diphospho- undecaprenol  (cytosol)
   Genes: JACNIE_07320

4. UDP-N-acetylmuramoyl-L-alanyl-gamma-D-glutamyl-meso-2,6-diaminopimeloyl-D-alanyl-D-alanine:undecaprenyl-phosphate phospho-N-acetylmuramoyl-pentapeptide-transferase, EC 2.7.8.13
   Undecaprenylphosphate + UDP-N-acetylmuramoyl-L-alanyl-D-glutamyl-6-carboxy-L-lysyl-D-alanyl- D-alanine <-> UMP + Undecaprenyl-diphospho-N-acetylmuramoyl-L-alanyl-D-glutamyl-meso-2-6-diaminopimeloyl-D-alanyl-D-alanine  (cytosol)
   Genes: JACNIE_07320

5. UDP-N-acetyl-D-glucosamine:undecaprenyl-diphospho-N-acetylmuramoyl-L-alanyl-gamma-D-glutamyl-meso-2,6-diaminopimeloyl-D-alanyl-D-alanine 4-beta-N-acetylglucosaminlytransferase, EC 2.4.1.227
   UDP-N-acetylglucosamine + Undecaprenyl-diphospho-N-acetylmuramoyl-L-alanyl-D-glutamyl-meso-2-6-diaminopimeloyl-D-alanyl-D-alanine <-> UDP + Undecaprenyl-diphospho-N-acetylmuramoyl--N-acetylglucosamine-L-ala-D-glu-meso-2-6-diaminopimeloyl-D-ala-D-ala  (cytosol)
   Genes: JACNIE_07305

6. UDP-N-acetyl-D-glucosamine:N-acetyl-alpha-D-muramyl(oyl-L-Ala-gamma-D-Glu-L-Lys-D-Ala-D-Ala)-diphosphoundecaprenol 4-beta-N-acetylglucosaminlytransferase, EC 2.4.1.227
   UDP-N-acetylglucosamine + MurAc(oyl-L-Ala-D-gamma-Glu-L-Lys-D-Ala-D-Ala)-diphospho- undecaprenol <-> UDP + Undecaprenyl-diphospho-N-acetylmuramoyl-(N-acetylglucosamine)-L-alanyl-gamma-D-glutamyl-L-lysyl-D-alanyl-D-alanine  (cytosol)
   Genes: JACNIE_07305

7. Undecaprenyl-diphospho-N-acetylmuramoyl-(N-acetylglucosamine)-L-alanyl-gamma-D-glutamyl-L-lysyl-D-alanyl-D-alanine:ammonia ligase (ADP-forming), EC 6.3.5.-
   ATP + NH3 + Undecaprenyl-diphospho-N-acetylmuramoyl-(N-acetylglucosamine)-L-alanyl-gamma-D-glutamyl-L-lysyl-D-alanyl-D-alanine -> ADP + Phosphate + H+ + Undecaprenyl-diphospho-N-acetylmuramoyl-(N-acetylglucosamine)-L-alanyl-D-isoglutaminyl-L-lysyl-D-alanyl-D-alanine  (cytosol)
   Genes: JACNIE_06715

8. Undecaprenyl-diphosphate phosphohydrolase, EC 3.6.1.27
   H2O + Bactoprenyl diphosphate -> Phosphate + 2 H+ + Undecaprenylphosphate  (cytosol)
   Genes: JACNIE_02375

Subsystem: Peptidoglycan biosynthesis